One subsystem of 1354.41 (emmamglass/Bacterial_Pathogens_GENRE_Database), a genome-scale metabolic model of Enterococcus hirae: 4 reactions and 2 genes.
The model file names no subsystems; reactions are grouped by the subsystem or pathway that their identifiers have in BiGG, VMH, KEGG or MetaCyc, so a group may be only a fragment of its pathway.
Gene identifiers with a prefix, such as sci:B446_13310, appear to be sequence matches in KEGG and can belong to other species.

- 7,12-Decaketide intermediate 1 <=> Decaketide tricyclic intermediate in the cytosol. R09350, encoded by sci:B446_13310.
- 7,9,12-Decaketide intermediate 3 <=> 12-Deoxynogalonic acid in the cytosol. R09325, encoded by sci:B446_13310.
- 7,9,12-Decaketide intermediate 6 <=> 12-Deoxyaklanonic acid in the cytosol. R09326, encoded by sci:B446_13310.
- Plicamycin => 4'-keto-mithramycin + 2 H+ in the cytosol. R09354, encoded by ag:CAK50787.

Genes: sci:B446_13310, ag:CAK50787

Subsystem: Biosynthesis of type II polyketide products